Pyruvate metabolism in Saccharomyces cerevisiae S288C
Subsystem of Model Exported from COBRA Toolbox (hongzhonglu/yeast_GEM_multi_omics_analysis), a genome-scale metabolic model of Saccharomyces cerevisiae S288C. It holds 14 reactions and 20 genes.

1. acetyl-CoA synthetase (r_0112)
   acetate + ATP + coenzyme A => acetyl-CoA + AMP + diphosphate  (cytoplasm)
   Genes: ACS1 or ACS2

2. acetyl-CoA synthetase nuclear (r_0114)
   acetate + ATP + coenzyme A => acetyl-CoA + AMP + diphosphate  (cytoplasm)
   Genes: ACS2

3. homocitrate synthase (r_0543)
   2-oxoglutarate + acetyl-CoA + H2O => coenzyme A + H+ + homocitrate  (cytoplasm)
   Genes: LYS21 or LYS20
   Note: MetaNetX ID curated (PR #220)

4. aldehyde dehydrogenase (acetylaldehyde, NADP) (r_0175)
   acetaldehyde + H2O + NADP(+) => acetate + 2 H+ + NADPH  (cytoplasm)
   Genes: ALD5 or ALD4

5. malic enzyme (NADP) (r_0719)
   (S)-malate + NADP(+) => carbon dioxide + NADPH + pyruvate  (cytoplasm)
   Genes: MAE1

6. (R)-2-hydroxyglutarate:pyruvate oxidoreductase (r_4755)
   pyruvate + 2-hydroxyglutarate => (R)-lactate + 2-oxoglutarate  (cytoplasm)
   Genes: DLD2 or DLD3

7. homocitrate synthase (r_1838)
   2-oxoglutarate + acetyl-CoA + H2O => coenzyme A + H+ + homocitrate  (cytoplasm)
   Genes: LYS21 or LYS20
   Note: MetaNetX ID curated (PR #220)

8. hydroxyacylglutathione hydrolase (r_0553)
   (R)-S-lactoylglutathione + H2O => (R)-lactate + glutathione + H+  (cytoplasm)
   Genes: GLO2

9. (R)-lactate hydro-lyase (r_4236)
   (R)-lactate + H+ <=> H2O + methylglyoxal  (cytoplasm)
   Genes: HSP31 or SNO4 or HSP33 or HSP32
   Note: added after new annotation (PR #142)

10. L-lactaldehyde:NADP+ 1-oxidoreductase (r_0688)
   H+ + methylglyoxal + NADPH => (S)-lactaldehyde + NADP(+)  (cytoplasm)
   Genes: GRE3 or GRE2

11. lactaldehyde dehydrogenase (r_0696)
   (S)-lactaldehyde + H2O + NAD => (S)-lactate + 2 H+ + NADH  (cytoplasm)
   Genes: GRE2

12. lactoylglutathione lyase (r_0697)
   glutathione + methylglyoxal => (R)-S-lactoylglutathione  (cytoplasm)
   Genes: GLO1

13. pyruvate carboxylase (r_0958)
   ATP + bicarbonate + pyruvate => ADP + H+ + oxaloacetate + phosphate  (cytoplasm)
   Genes: PYC2 or PYC1

14. oxaloacetate carboxy-lyase (pyruvate-forming) (r_4185)
   H+ + oxaloacetate => carbon dioxide + pyruvate  (cytoplasm)
   Genes: YER010C
   Note: added after new annotation (PR #142)